lane122s000606_bin.3.o (franciscozorrilla/soil_auxo): Butanoate metabolism
Organism: an organism or community that the file does not name
6 reactions and 2 genes.
The model file names no subsystems; reactions are grouped by the subsystem or pathway that their identifiers have in BiGG, VMH, KEGG or MetaCyc, so a group may be only a fragment of its pathway.

1. Alcohol dehydrogenase (butanol) NADP depnedent, EC 1.1.1.-, 1.1.1.1, 1.1.1.188, 1.1.1.2, 1.1.1.21
   Butanol + NADP+ => Butanal + H+ + NADPH  (cytosol)
   KEGG R03545; MetaNetX MNXR95729

2. R R  butanediol dehydrogenase, EC 1.1.1.4
   R R 2 3 Butanediol + NAD+ <=> R Acetoin + H+ + NADH  (cytosol)
   Genes: k141_112135_flag_0_multi_1_9959_len_3064_2
   MetaNetX MNXR96327

3. Acetoin dehydrogenase, EC 1.1.1.303
   R Acetoin + NAD+ => Diacetyl + H+ + NADH  (cytosol)
   Genes: k141_678226_flag_1_multi_2_0000_len_2876_1
   Rhea 22900, 22901; KEGG R02855; MetaNetX MNXR95419

4. ACTD_1
   Diacetyl + NADH + H+ => R Acetoin + NAD+  (cytosol)

5. Acetoin dehydrogenase
   R Acetoin + NADP+ => Diacetyl + H+ + NADPH  (cytosol)
   Genes: k141_678226_flag_1_multi_2_0000_len_2876_1
   KEGG R02856; MetaNetX MNXR95421

6. HCO3 equilibration reaction, EC 4.2.1.1
   CO2 + H2O <=> H+ + Bicarbonate  (cytosol)
   Genes: none (spontaneous)
   Rhea 10748, 10749; KEGG R00132, R10092; MetaNetX MNXR100482

Genes: k141_678226_flag_1_multi_2_0000_len_2876_1, k141_112135_flag_0_multi_1_9959_len_3064_2